One subsystem of blankName (saracardoso/Metabolic_Models), a genome-scale metabolic model of Homo sapiens: 4034 reactions and 586 genes (part 17 of 21).

3187. Transport of Dodecenoyl Carnitine
   Dodecenoyl Carnitine [extracellular] => Dodecenoyl Carnitine [cytosol] Closed in the default model.

3188. Transport of Decadienoyl Carnitine
   Decadienoyl Carnitine [extracellular] => Decadienoyl Carnitine [cytosol] Closed in the default model.

3189. Transport of Isovaleryl Carnitine
   Isovaleryl Carnitine [extracellular] <=> Isovaleryl Carnitine [cytosol]

3190. Transport of Tetradecadienoyl Carnitine
   Tetradecadienoyl Carnitine [extracellular] => Tetradecadienoyl Carnitine [cytosol] Closed in the default model.

3191. Transport of Tetradecenoyl Carnitine
   Tetradecenoyl Carnitine [extracellular] => Tetradecenoyl Carnitine [cytosol] Closed in the default model.

3192. Intracellular Transport for Benzoyl-Glycine
   hippurate [mitochondria] <=> hippurate [cytosol]

3193. Transport of Hippurate (Benzoylglycine), Extracellular
   hippurate [cytosol] <=> hippurate [extracellular]

3194. Transport of Phenylacetylglycine, Mitochondrial
   phenylacetylglycine [mitochondria] => phenylacetylglycine [cytosol] Closed in the default model.

3195. Transport of phenylacetylglycine
   phenylacetylglycine [cytosol] => phenylacetylglycine [extracellular]
   Evidence: PMID 19072164 Closed in the default model.

3196. Transport of Hexanoate (N-C6:0), Mitochondrial
   Hexanoate (N-C6:0) [mitochondria] => Hexanoate (N-C6:0) [cytosol] Closed in the default model.

3197. Transport of Hexanoate (N-C6:0), Extracellular
   Hexanoate (N-C6:0) [cytosol] => Hexanoate (N-C6:0) [extracellular] Closed in the default model.

3198. Transport of Hexanoate (N-C6:0), Peroxisome
   Hexanoate (N-C6:0) [peroxisome] => Hexanoate (N-C6:0) [cytosol] Closed in the default model.

3199. Intracellular Transport of Pacald
   phenylacetaldehyde [cytosol] => phenylacetaldehyde [mitochondria] Closed in the default model.

3200. Transport of Homocystine
   L-Homocystine [cytosol] <=> L-Homocystine [extracellular]

3201. 3-Methoxytyramine Secretion via Secretory Vesicle (ATP Driven)
   3 3-methoxytyramine [cytosol] + 2 ATP [cytosol] + 2 H2O [cytosol] => 2 ADP [cytosol] + 2 H+ [cytosol] + 2 Pi [cytosol] + 3 3-methoxytyramine [extracellular]
   Evidence: PMID 21749716

3202. Homocysteine Transport, Extracellular
   homocysteine [extracellular] <=> homocysteine [cytosol]
   Evidence: PMID 21749716

3203. Proton Diffusion
   H+ [extracellular] => H+ [cytosol]
   Evidence: PMID 21749716 Closed in the default model.

3204. Thiamine Monophosphate Transport (Passive - Red Blood Cell)
   thiamin-P [extracellular] => thiamin-P [cytosol]
   Evidence: PMID 21749716 Closed in the default model.

3205. Core4 (Mucin O-Glycan) Export
   core 4 [Golgi apparatus] => core 4 [extracellular]
   Evidence: PMID 25901891 Closed in the default model.

3206. Core5 (Mucin O-Glycan) Export
   core 5 [Golgi apparatus] => core 5 [extracellular]
   Evidence: PMID 25901891 Closed in the default model.

3207. Core7 (Mucin O-Glycan) Export
   core 7 [Golgi apparatus] => core 7 [extracellular]
   Evidence: PMID 25901891 Closed in the default model.

3208. Core8 (Mucin O-Glycan) Export
   core 8 [Golgi apparatus] => core 8 [extracellular]
   Evidence: PMID 25901891 Closed in the default model.

3209. Dst_Antigen (Mucin O-Glycan) Export
   disialyl-T antigen [Golgi apparatus] => disialyl-T antigen [extracellular]
   Evidence: PMID 25901891

3210. De-Fuc Form of Pa6 (W/O Peptide Linkage) Transport, Lysosome to Extracellular
   de-Fuc form of PA6 (wo peptide linkage) [extracellular] => de-Fuc form of PA6 (wo peptide linkage) [cytosol]
   Evidence: PMID 25901891 Closed in the default model.

3211. Stn_Antigen (Mucin O-Glycan) Export
   sialyl-Tn antigen [Golgi apparatus] => sialyl-Tn antigen [extracellular]
   Evidence: PMID 25901891

3212. Transport of F1Alpha, Lysosomal, EC 6.2.1.2
   F1alpha [extracellular] <=> F1alpha [lysosome]

3213. Transport of F1Alpha, Golgi Apparatus
   F1alpha [extracellular] => F1alpha [Golgi apparatus] Closed in the default model.

3214. MAR08259
   F1alpha [Golgi apparatus] => F1alpha [lysosome] Closed in the default model.

3215. Transport of gncore  1, Golgi Apparatus
   glcnac-alpha-1,4-core 1 [Golgi apparatus] => glcnac-alpha-1,4-core 1 [cytosol] Closed in the default model.

3216. Extracellular Transport of gncore  1
   glcnac-alpha-1,4-core 1 [cytosol] => glcnac-alpha-1,4-core 1 [extracellular] Closed in the default model.

3217. Transport of 3-(4-Hydroxyphenyl)Lactate, Mitochondrial
   4-hydroxyphenyllactate [cytosol] + H+ [cytosol] => H+ [mitochondria] + 4-hydroxyphenyllactate [mitochondria] Closed in the default model.

3218. Transport of 3-Hydroxy-Isobutyrate, Mitochondrial
   3-hydroxyisobutyrate [mitochondria] => 3-hydroxyisobutyrate [cytosol]

3219. Transport of 3-Hydroxy-2-Methylpropanoate, Diffusion, EC 3.1.1.4
   3-hydroxyisobutyrate [cytosol] <=> 3-hydroxyisobutyrate [extracellular]

3220. Transport of 3-Hydroxypropionate, Mitochondrial
   hydracrylate [cytosol] <=> hydracrylate [mitochondria]

3221. Transport of N-Acetyl-L-Glutamate, Mitochondrial, EC 6.2.1.2
   N-acetyl-L-glutamate [cytosol] => N-acetyl-L-glutamate [mitochondria] Closed in the default model.

3222. Transport of L-Homoserine, Mitochondrial
   homoserine [mitochondria] => homoserine [cytosol] Closed in the default model.

3223. Transport of Phosphatidyl Glycerol Phosphate, Mitochondrial, EC 6.2.1.2
   PGP-CL pool [mitochondria] => PGP-CL pool [cytosol] Closed in the default model.

3224. Transport of O-Methylhippurate, Extracellular
   O-methylhippurate [cytosol] => O-methylhippurate [extracellular]
   Evidence: PMID 4436409 Closed in the default model.

3225. Transport of Prostaglandin E2, Mitochondrial
   prostaglandin E2 [mitochondria] => prostaglandin E2 [cytosol] Closed in the default model.

3226. Transport of 5Alpha-Cholest-7-En-3Beta-Ol, Endoplasmatic Reticulum
   lathosterol [cytosol] <=> lathosterol [endoplasmic reticulum]

3227. Transport of Phosphatidylglycerol, Endoplasmatic Reticulum
   PG-CL pool [mitochondria] => PG-CL pool [cytosol] Closed in the default model.

3228. Phosphatidylglycerol Transport, EC 3.1.3.18
   PG-CL pool [extracellular] <=> PG-CL pool [cytosol]
   Evidence: PMID 2164460, 6290284

3229. Phosphatidylglycerol Transport by ABCa3
   ATP [cytosol] + H2O [cytosol] + PG-CL pool [cytosol] => ADP [cytosol] + H+ [cytosol] + Pi [cytosol] + PG-CL pool [extracellular]
   Genes: ABCA3

3230. Transport of Phosphorylase-Limit Dextrin
   glycogenin G4G4 [cytosol] <=> glycogenin G4G4 [extracellular]

3231. Transport of 3Alpha, 7Alpha-Dihydroxy-5Beta-Cholestanate, Active Transport
   3alpha,7alpha-dihydroxy-5beta-cholestanate [cytosol] + ATP [cytosol] + H2O [cytosol] => ADP [cytosol] + H+ [cytosol] + Pi [cytosol] + 3alpha,7alpha-dihydroxy-5beta-cholestanate [extracellular]
   Genes: ABCB11 or ABCC3 or ABCC11
   Evidence: PMID 19498215

3232. Transport of 3Alpha, 7Alpha-Dihydroxy-5Beta-Cholestanate, Sodium Symport
   3alpha,7alpha-dihydroxy-5beta-cholestanate [cytosol] + Na+ [cytosol] <=> Na+ [extracellular] + 3alpha,7alpha-dihydroxy-5beta-cholestanate [extracellular]
   Genes: SLC10A1
   Evidence: PMID 19498215

3233. Transport of 3Alpha, 7Alpha, 12Alpha-Trihydroxy-5Beta-Cholestanoate, Active Transport
   3alpha,7alpha,12alpha-trihydroxy-5beta-cholestanate [cytosol] + ATP [cytosol] + H2O [cytosol] => ADP [cytosol] + H+ [cytosol] + Pi [cytosol] + 3alpha,7alpha,12alpha-trihydroxy-5beta-cholestanate [extracellular]
   Genes: ABCB11 or ABCC3 or ABCC11
   Evidence: PMID 19498215

3234. Transport of 3Alpha, 7Alpha, 12Alpha-Trihydroxy-5Beta-Cholestanoate, Sodium Symport
   3alpha,7alpha,12alpha-trihydroxy-5beta-cholestanate [cytosol] + Na+ [cytosol] <=> Na+ [extracellular] + 3alpha,7alpha,12alpha-trihydroxy-5beta-cholestanate [extracellular]
   Genes: SLC10A1
   Evidence: PMID 19498215

3235. Transport of 5Beta-Cholestane-3Alpha, 7Alpha, 26-Triol, Active Transport
   5beta-cholestane-3alpha,7alpha,26-triol [cytosol] + ATP [cytosol] + H2O [cytosol] => ADP [cytosol] + H+ [cytosol] + Pi [cytosol] + 5beta-cholestane-3alpha,7alpha,26-triol [extracellular]
   Genes: ABCB11 or ABCC3 or ABCC11
   Evidence: PMID 19498215

3236. Transport of 5Beta-Cholestane-3Alpha, 7Alpha, 26-Triol, Sodium Symport
   5beta-cholestane-3alpha,7alpha,26-triol [cytosol] + Na+ [cytosol] <=> Na+ [extracellular] + 5beta-cholestane-3alpha,7alpha,26-triol [extracellular]
   Genes: SLC10A1
   Evidence: PMID 19498215

3237. Transport of 7-Ketolithocholate, Active Transport
   ATP [cytosol] + H2O [cytosol] + 7-Ketolithocholate [cytosol] => ADP [cytosol] + H+ [cytosol] + Pi [cytosol] + 7-Ketolithocholate [extracellular]
   Genes: ABCB11 or ABCC3 or ABCC11
   Evidence: PMID 19498215

3238. Transport of 7-Ketolithocholate, Sodium Symport
   Na+ [cytosol] + 7-Ketolithocholate [cytosol] <=> Na+ [extracellular] + 7-Ketolithocholate [extracellular]
   Genes: SLC10A1
   Evidence: PMID 19498215

3239. Transport of Glycylleucine by the Apical Pept1 Amino Acid Transporters
   H+ [extracellular] + Glycylleucine [extracellular] => H+ [cytosol] + Glycylleucine [cytosol]
   Genes: SLC15A1
   Evidence: PMID 7858848, 14965252, 14977407, 10330047 Closed in the default model.

3240. Hydrolysis of Glycylleucine
   H2O + Glycylleucine => glycine + leucine  (cytosol)
   Genes: DPEP1 or CNDP2
   Evidence: PMID 4074331, 964683 Closed in the default model.

3241. Transport of Phenylpyruvate via Proton Symport
   H+ [extracellular] + phenylpyruvate [extracellular] <=> H+ [cytosol] + phenylpyruvate [cytosol]
   Genes: SLC16A7 or SLC16A3 or SLC16A1
   Evidence: PMID 4418160

3242. Transport of Phenylpyruvate via Proton Symport, Mitochondrial
   H+ [mitochondria] + phenylpyruvate [mitochondria] <=> H+ [cytosol] + phenylpyruvate [cytosol]
   Genes: MPC1 and MPC2
   Evidence: PMID 22883228, 25748677

3243. Transport 3-Methoxy-4-Hydroxymandelate, Extracellular
   vanillylmandelate [cytosol] => vanillylmandelate [extracellular]
   Evidence: PMID 15317907

3244. Transport of Glyoxylate, Extracellular
   glyoxalate [cytosol] => glyoxalate [extracellular]
   Evidence: PMID 17055076, 23966945

3245. 2-Methylbutyrylglycine Transport, Mitochondrial
   2-methylbutyrylglycine [mitochondria] => 2-methylbutyrylglycine [cytosol] Closed in the default model.

3246. 3-Methyl-Crotonyl-Glycine Transport, Mitochondrial
   3-methylcrotonoylglycine [mitochondria] => 3-methylcrotonoylglycine [cytosol] Closed in the default model.

3247. Isovalerylglycine Transport, Mitochondrial
   isovalerylglycine [mitochondria] => isovalerylglycine [cytosol]

3248. Transport of N-Acetyl-Tyrosine into Cytosol
   N-Acetyl-Tyrosine [mitochondria] => N-Acetyl-Tyrosine [cytosol]
   Evidence: PMID 7705801, 2507878, 11005799 Closed in the default model.

3249. Secretion of N-Acetyl-Tyrosine
   N-Acetyl-Tyrosine [cytosol] => N-Acetyl-Tyrosine [extracellular]
   Evidence: PMID 7705801, 2507878, 11005799 Closed in the default model.

3250. Transport of Succinylacetone
   Succinylacetone [cytosol] => Succinylacetone [extracellular]

3251. Transport of Acetyl-Vanilalanine
   N-Acetylvanilalanine [mitochondria] => N-Acetylvanilalanine [cytosol] Closed in the default model.

3252. Secretion of Acetyl-Vanilalanine
   N-Acetylvanilalanine [cytosol] => N-Acetylvanilalanine [extracellular] Closed in the default model.

3253. Secretion of Vanil-Lactate
   Vanil-Lactate [cytosol] => Vanil-Lactate [extracellular] Closed in the default model.

3254. Transport of 2-Hydroxy-3-Methyl-Valerate
   2-Hydroxy-3-Methyl-Valerate [cytosol] => 2-Hydroxy-3-Methyl-Valerate [extracellular] Closed in the default model.

3255. Transport of 2-Hydroxy-Isovalerate
   2-Hydroxy-Isovalerate [cytosol] <=> 2-Hydroxy-Isovalerate [extracellular]

3256. Transport of 2-Methyl-3-Hydroxy-Butyrate, Mitochondrial
   2-Methyl-3-Hydroxy-Butyrate [mitochondria] => 2-Methyl-3-Hydroxy-Butyrate [cytosol] Closed in the default model.

3257. Transport of 2-Methyl-3-Hydroxy-Butyrate, Extracellular
   2-Methyl-3-Hydroxy-Butyrate [cytosol] => 2-Methyl-3-Hydroxy-Butyrate [extracellular] Closed in the default model.

3258. Transport of 2-Methyl-3-Oxo-Valerate, Mitochondrial
   2-Methyl-3-Oxo-Valerate [mitochondria] => 2-Methyl-3-Oxo-Valerate [cytosol]

3259. Transport of 2-Methyl-3-Hydroxy-Valerate
   2-Methyl-3-Hydroxy-Valerate [cytosol] => 2-Methyl-3-Hydroxy-Valerate [extracellular]

3260. Transport of 3-Hydroxy-3-Methyl-Glutarate
   3-Hydroxy-3-Methyl-Glutarate [cytosol] => 3-Hydroxy-3-Methyl-Glutarate [extracellular]

3261. Transport of 3-Methyl-Glutaconate, Mitochondrial
   3-Methyl-Glutaconate [mitochondria] => 3-Methyl-Glutaconate [cytosol] Closed in the default model.

3262. Transport of 3-Methyl-Glutaconate, Extracellular
   3-Methyl-Glutaconate [cytosol] => 3-Methyl-Glutaconate [extracellular] Closed in the default model.

3263. Transport of 3-Methyl-Glutarate
   3-Methyl-Glutarate [cytosol] => 3-Methyl-Glutarate [extracellular] Closed in the default model.

3264. Transport of Propionyl-Glycine, Mitochondrial
   Propionyl-Glycine [mitochondria] => Propionyl-Glycine [cytosol] Closed in the default model.

3265. Transport of Propionyl-Glycine, Extracellular
   Propionyl-Glycine [cytosol] => Propionyl-Glycine [extracellular] Closed in the default model.

3266. Transport of Mevalonate-Lactone
   Mevalonate-Lactone [cytosol] => Mevalonate-Lactone [extracellular]
   Evidence: PMID 11522061 Closed in the default model.

3267. Transport of Tiglylglycine, Mitochondrial
   Tiglyl Glycine [mitochondria] => Tiglyl Glycine [cytosol] Closed in the default model.

3268. Transport of Tiglylglycine, Extracellular
   Tiglyl Glycine [cytosol] => Tiglyl Glycine [extracellular] Closed in the default model.

3269. Transport of 3-Hydroxy-Glutarate, Mitochondrial
   3-Hydroxy-Glutarate [mitochondria] => 3-Hydroxy-Glutarate [cytosol]
   Evidence: PMID 16573641, 18348873, 16111821

3270. Transport of 3-Hydroxy-Glutarate, Extracellular
   3-Hydroxy-Glutarate [cytosol] => 3-Hydroxy-Glutarate [extracellular]
   Evidence: PMID 16573641, 18348873, 16111821 Closed in the default model.

3271. Transport of Glutaconate, Mitochondrial
   Glutaconate [mitochondria] => Glutaconate [cytosol]
   Evidence: PMID 15922108 Closed in the default model.

3272. Transport of Glutaconate, Extracellular
   Glutaconate [cytosol] => Glutaconate [extracellular]
   Evidence: PMID 15922108 Closed in the default model.

3273. Transport of 3-Hydroxy-Isovalerate, Mitochondrial
   3-Hydroxyisovaleric Acid [mitochondria] => 3-Hydroxyisovaleric Acid [cytosol]
   Evidence: PMID 4684367, 7116632 Closed in the default model.

3274. Transport of 3-Hydroxy-Isovalerate, Extracellular
   3-Hydroxyisovaleric Acid [cytosol] => 3-Hydroxyisovaleric Acid [extracellular]
   Evidence: PMID 4684367, 7116632 Closed in the default model.

3275. Transport of 3-Hydroxy-Adipate, Peroxisomal
   3-Hydroxy-Adipate [peroxisome] => 3-Hydroxy-Adipate [cytosol]
   Evidence: PMID 2739576

3276. Transport of 3-Hydroxy-Adipate, Extracellular
   3-Hydroxy-Adipate [cytosol] => 3-Hydroxy-Adipate [extracellular]
   Evidence: PMID 2739576

3277. Transportof 3-Hydroxy-Sebacic Acid, Peroxisomal
   3-Hydroxy-Sebacic Acid [peroxisome] => 3-Hydroxy-Sebacic Acid [cytosol]
   Evidence: PMID 8295400, 14708889, 1444166

3278. Transport of 3-Hydroxy-Sebacic Acid, Extracellular, EC 2.3.1.1
   3-Hydroxy-Sebacic Acid [cytosol] => 3-Hydroxy-Sebacic Acid [extracellular]
   Evidence: PMID 8295400, 14708889, 1444166

3279. Transport of 3-Hydoxy-Suberic Acid, Peroxisomal
   3-Hydoxy-Suberic Acid [peroxisome] => 3-Hydoxy-Suberic Acid [cytosol]
   Evidence: PMID 2001377

3280. Transport of 3-Hydoxy-Suberic Acid, Extracellular
   3-Hydoxy-Suberic Acid [cytosol] => 3-Hydoxy-Suberic Acid [extracellular]
   Evidence: PMID 2001377

3281. Transport of 5-Hydroxy-Hexanoate, Extracellular, EC 2.6.1.2
   5-Hydroxyhexanoic Acid [cytosol] => 5-Hydroxyhexanoic Acid [extracellular]
   Evidence: PMID 8371066 Closed in the default model.

3282. Transport of 7-Hydroxy-Octanoate, Extracellular
   7-Hydroxy-Octanoate [cytosol] => 7-Hydroxy-Octanoate [extracellular]
   Evidence: PMID 8799296, 2094705 Closed in the default model.

3283. Transport of Ethylmalonic Acid
   Ethylmalonic Acid [cytosol] => Ethylmalonic Acid [extracellular]
   Evidence: PMID 500826, 8283379, 22133302, 8725270 Closed in the default model.

3284. Transport of Hexanoyl-Glycine
   Hexanoyl-Glycine [cytosol] => Hexanoyl-Glycine [extracellular]
   Evidence: PMID 500826, 8283379, 22133302, 8725270 Closed in the default model.

3285. Transport of Methyl-Succinate
   Methyl-Succinate [cytosol] => Methyl-Succinate [extracellular]
   Evidence: PMID 8799296, 2094705 Closed in the default model.

3286. Transport of Suberyl-Glycine
   Suberyl-Glycine [cytosol] => Suberyl-Glycine [extracellular]
   Evidence: PMID 2775902, 947635 Closed in the default model.

3287. Transport of 4-Hydroxy-Butyrate, Mitochondrial
   4-Hydroxy-Butyrate [mitochondria] => 4-Hydroxy-Butyrate [cytosol]
   Evidence: PMID 9553943, 3126356

3288. Transport of 4-Hydroxy-Butyrate, Extracellular
   4-Hydroxy-Butyrate [cytosol] => 4-Hydroxy-Butyrate [extracellular]
   Evidence: PMID 9553943, 3126356

3289. 1-Alkyl 2-Acylglycerol 3-Phosphocholine Transport, EC 3.6.3.44, 3.6.3.1
   1-alkyl-2-lysoglycerol-3-phosphocholine [cytosol] + ATP [cytosol] + H2O [cytosol] => 1-alkyl-2-lysoglycerol-3-phosphocholine [extracellular] + ADP [cytosol] + H+ [cytosol] + Pi [cytosol]
   Genes: ABCB4 or ATP8B1 or ATP8B2 or ABCA1 or ATP10A
   Evidence: PMID 9070263, 11355874, 25947375 Closed in the default model.

3290. Transport of 1-Alkyl 2-Acteylglycerol 3-Phosphocholine, EC 3.6.3.44, 3.6.3.1
   2-acetyl-1-alkyl-sn-glycero-3-phosphocholine [cytosol] + ATP [cytosol] + H2O [cytosol] => 2-acetyl-1-alkyl-sn-glycero-3-phosphocholine [extracellular] + ADP [cytosol] + H+ [cytosol] + Pi [cytosol]
   Genes: ABCB4 or ATP8B1 or ATP8B2 or ABCA1 or ATP10A
   Evidence: PMID 9070263, 11355874, 25947375 Closed in the default model.

3291. Transport of Sphingomyeline
   SM pool [cytosol] => SM pool [extracellular]

3292. Extracellular Transport of Digalactosylceramidesulfate, Active Transport, EC 3.6.3.44
   ATP [cytosol] + digalactosylceramidesulfate [cytosol] + H2O [cytosol] => ADP [cytosol] + digalactosylceramidesulfate [extracellular] + H+ [cytosol] + Pi [cytosol]
   Genes: ABCB1 or ABCC1 Closed in the default model.

3293. Extracellular Transport of Sphingomyeline, Active Transport, EC 3.6.3.44
   ATP [cytosol] + H2O [cytosol] + SM pool [cytosol] => ADP [cytosol] + H+ [cytosol] + Pi [cytosol] + SM pool [extracellular]
   Genes: ABCB1 or ABCC1 Closed in the default model.

3294. Transport of 2-Hydroxy-Glutarate, Extracellular
   2-Hydroxy-Glutarate [cytosol] => 2-Hydroxy-Glutarate [extracellular]
   Evidence: PMID 16573641 Closed in the default model.

3295. Transport of Glutarate, Extracellular
   Glutarate [cytosol] => Glutarate [extracellular] Closed in the default model.

3296. Transport of 7Z, 10Z-Hexadecadienoic Acid into Cytosol
   7Z,10Z-Hexadecadienoic Acid [mitochondria] + H+ [inner mitochondria] => H+ [mitochondria] + 7Z,10Z-Hexadecadienoic Acid [cytosol]
   Genes: UCP1
   Evidence: PMID 20388489, 18628202, 11446442, 10428973

3297. Transport of 7Z, 10Z-Hexadecadienoic Acid into Extracellular Space
   ATP [cytosol] + H2O [cytosol] + 7Z,10Z-Hexadecadienoic Acid [cytosol] => ADP [cytosol] + H+ [cytosol] + Pi [cytosol] + 7Z,10Z-Hexadecadienoic Acid [extracellular]
   Evidence: PMID 24653705, 9831619, 5555776, 23104810

3298. Transport of 7, 10, 13-Hexadecatrienoic Acid into Cytosol
   (Z,Z,Z)-7,10,13-Hexadecatrienoic Acid [mitochondria] + H+ [inner mitochondria] => H+ [mitochondria] + (Z,Z,Z)-7,10,13-Hexadecatrienoic Acid [cytosol]
   Genes: UCP1
   Evidence: PMID 20388489, 18628202, 11446442, 10428973

3299. Transport of 7, 10, 13-Hexadecatrienoic Acid into Extracellular Space
   ATP [cytosol] + H2O [cytosol] + (Z,Z,Z)-7,10,13-Hexadecatrienoic Acid [cytosol] => ADP [cytosol] + H+ [cytosol] + Pi [cytosol] + (Z,Z,Z)-7,10,13-Hexadecatrienoic Acid [extracellular]
   Evidence: PMID 24653705, 9831619, 5555776, 23104810

3300. Transport of Trans-Delta-2-Heptadecanoic Acid, Mitochondrial
   Trans-Delta-2-Heptadecanoic Acid [mitochondria] + H+ [inner mitochondria] => H+ [mitochondria] + Trans-Delta-2-Heptadecanoic Acid [cytosol]
   Genes: UCP1
   Evidence: PMID 20388489, 18628202, 11446442, 10428973

3301. Transport of Trans-Delta-2-Heptadecanoic Acid, Extracellular
   ATP [cytosol] + H2O [cytosol] + Trans-Delta-2-Heptadecanoic Acid [cytosol] => ADP [cytosol] + H+ [cytosol] + Pi [cytosol] + Trans-Delta-2-Heptadecanoic Acid [extracellular]
   Evidence: PMID 24653705, 9831619, 5555776, 23104810

3302. Transport of Trans, Cis, Cis-2, 11, 14-Eicosatrienoic Acid
   ATP [cytosol] + H2O [cytosol] + Trans,Cis,Cis-2,11,14-Eicosatrienoic Acid [cytosol] => ADP [cytosol] + H+ [cytosol] + Pi [cytosol] + Trans,Cis,Cis-2,11,14-Eicosatrienoic Acid [extracellular] Closed in the default model.

3303. Transport of 5, 8, 11, 14, 17-Eicosapentenoic Acid, Mitochondrial
   5,8,11,14,17-Eicosapentenoic Acid [mitochondria] + H+ [inner mitochondria] => H+ [mitochondria] + 5,8,11,14,17-Eicosapentenoic Acid [cytosol]
   Genes: UCP1
   Evidence: PMID 20388489, 18628202, 11446442, 10428973

3304. Transport of 5, 8, 11, 14, 17-Eicosapentenoic Acid, Extracellular Space
   ATP [cytosol] + H2O [cytosol] + 5,8,11,14,17-Eicosapentenoic Acid [cytosol] => ADP [cytosol] + H+ [cytosol] + Pi [cytosol] + 5,8,11,14,17-Eicosapentenoic Acid [extracellular]
   Evidence: PMID 24653705, 9831619, 5555776, 23104810

3305. Transport of Androst-4-Ene-3, 17-Dione, Extracellular
   4-androstene-3,17-dione [cytosol] + ATP [cytosol] + H2O [cytosol] => ADP [cytosol] + H+ [cytosol] + Pi [cytosol] + 4-androstene-3,17-dione [extracellular]
   Genes: ABCB1
   Evidence: PMID 15290871

3306. Transport of 5Alpha-Androstane-3Alpha, 17Beta-Diol, Extracellular
   5alpha-androstane-3alpha,17beta-diol [cytosol] + ATP [cytosol] + H2O [cytosol] => ADP [cytosol] + H+ [cytosol] + Pi [cytosol] + 5alpha-androstane-3alpha,17beta-diol [extracellular]
   Genes: ABCB1
   Evidence: PMID 15290871

3307. Transport of 2-Hydroxyestradiol-17Beta, Extracellular
   2-hydroxyestradiol-17beta [cytosol] + ATP [cytosol] + H2O [cytosol] => ADP [cytosol] + H+ [cytosol] + Pi [cytosol] + 2-hydroxyestradiol-17beta [extracellular]
   Genes: ABCB1
   Evidence: PMID 15290871 Closed in the default model.

3308. Transport of 2-Methoxyestrone, Extracellular
   2-methoxyestrone [cytosol] + ATP [cytosol] + H2O [cytosol] => ADP [cytosol] + H+ [cytosol] + Pi [cytosol] + 2-methoxyestrone [extracellular]
   Genes: ABCB1
   Evidence: PMID 15290871 Closed in the default model.

3309. Transport of 2-Methoxyestradiol-17Beta, Extracellular
   2-methoxyestradiol-17beta [cytosol] + ATP [cytosol] + H2O [cytosol] => ADP [cytosol] + H+ [cytosol] + Pi [cytosol] + 2-methoxyestradiol-17beta [extracellular]
   Genes: ABCB1
   Evidence: PMID 15290871

3310. Transport of 21-Hydroxyallopregnanolone, Extracellular
   21-hydroxyallopregnanolone [cytosol] + ATP [cytosol] + H2O [cytosol] => ADP [cytosol] + H+ [cytosol] + Pi [cytosol] + 21-hydroxyallopregnanolone [extracellular]
   Genes: ABCB1
   Evidence: PMID 15290871

3311. Transport of 11-Deoxycortisol, Extracellular
   11-deoxycortisol [cytosol] + ATP [cytosol] + H2O [cytosol] => ADP [cytosol] + H+ [cytosol] + Pi [cytosol] + 11-deoxycortisol [extracellular]
   Genes: ABCB1
   Evidence: PMID 15290871

3312. Transport of 11-Deoxycorticosterone, Extracellular
   11-deoxycorticosterone [cytosol] + ATP [cytosol] + H2O [cytosol] => ADP [cytosol] + H+ [cytosol] + Pi [cytosol] + 11-deoxycorticosterone [extracellular]
   Genes: ABCB1
   Evidence: PMID 15290871

3313. Transport of Pregnenolone, Extracellular
   ATP [cytosol] + H2O [cytosol] + pregnenolone [cytosol] => ADP [cytosol] + H+ [cytosol] + Pi [cytosol] + pregnenolone [extracellular]
   Genes: ABCB1
   Evidence: PMID 15290871

3314. Transport of Allopregnanolone, Extracellular
   allopregnanolone [cytosol] + ATP [cytosol] + H2O [cytosol] => ADP [cytosol] + H+ [cytosol] + Pi [cytosol] + allopregnanolone [extracellular]
   Genes: ABCB1
   Evidence: PMID 15290871

3315. Transport of 17Alpha-Hydroxyprogesterone, Extracellular
   17alpha-hydroxyprogesterone [cytosol] + ATP [cytosol] + H2O [cytosol] => ADP [cytosol] + H+ [cytosol] + Pi [cytosol] + 17alpha-hydroxyprogesterone [extracellular]
   Genes: ABCB1
   Evidence: PMID 15290871

3316. Transport of 17Alpha-Hydroxypregnenolone, Extracellular
   17alpha-hydroxypregnenolone [cytosol] + ATP [cytosol] + H2O [cytosol] => ADP [cytosol] + H+ [cytosol] + Pi [cytosol] + 17alpha-hydroxypregnenolone [extracellular]
   Genes: ABCB1
   Evidence: PMID 15290871

3317. Transport of 5Alpha-Pregnane-3, 20-Dione, Extracellular
   5alpha-pregnane-3,20-dione [cytosol] + ATP [cytosol] + H2O [cytosol] => ADP [cytosol] + H+ [cytosol] + Pi [cytosol] + 5alpha-pregnane-3,20-dione [extracellular]
   Genes: ABCB1
   Evidence: PMID 15290871

3318. Transport of Pregnenolone Sulfate, Extracellular
   ATP [cytosol] + H2O [cytosol] + pregnenolone sulfate [cytosol] => ADP [cytosol] + H+ [cytosol] + Pi [cytosol] + pregnenolone sulfate [extracellular]
   Genes: ABCB1
   Evidence: PMID 15290871

3319. Transport of 17Alpha-Hydroxypregnenolone Sulfate, Extracellular
   17alpha-hydroxypregnenolone sulfate [cytosol] + ATP [cytosol] + H2O [cytosol] => ADP [cytosol] + H+ [cytosol] + Pi [cytosol] + 17alpha-hydroxypregnenolone sulfate [extracellular]
   Genes: ABCB1
   Evidence: PMID 15290871

3320. Transport (ATP-Dependent) into Extracellular Space, EC 3.6.3.44
   4-hydroxy-2-nonenal [cytosol] + ATP [cytosol] + H2O [cytosol] => ADP [cytosol] + H+ [cytosol] + Pi [cytosol] + 4-hydroxy-2-nonenal [extracellular]
   Genes: ABCC1
   Evidence: PMID 17121932

3321. Transport by Glut-5 Transporter into Extracellular Space
   D-glucarate [extracellular] => D-glucarate [cytosol]
   Genes: SLC2A5
   Evidence: PMID 23084044 Closed in the default model.

3322. 2-Hydroxyphenylacetate Proton Symport, Cytosol, EC 3.6.3.44
   2-hydroxyphenylacetate [cytosol] + H+ [cytosol] <=> H+ [extracellular] + 2-hydroxyphenylacetate [extracellular]
   Genes: SLC16A1
   Evidence: PMID 15686408

3323. N (8)-Acetylspermidinium Transport, Cytosol
   N8-acetylspermidine [cytosol] <=> N8-acetylspermidine [extracellular]
   Genes: SLC22A1
   Evidence: PMID 23851697

3324. Facilitated Diffusion Through Uniport Oct1 into Extracellular Space, EC 3.6.3.44
   N-methylhistamine [cytosol] => N-methylhistamine [extracellular]
   Genes: SLC22A3
   Evidence: PMID 12883891, 16648665 Closed in the default model.

3325. Facilitated Diffusion Through Uniport Oct2 into Extracellular Space
   N-methylsalsolinol [cytosol] => N-methylsalsolinol [extracellular]
   Genes: SLC22A2
   Evidence: PMID 17460754 Closed in the default model.

3326. Facilitated Diffusion Through Uniport Oct2 into Extracellular Space, EC 3.6.3.44
   salsolinol [cytosol] <=> salsolinol [extracellular]
   Genes: SLC22A2
   Evidence: PMID 17460754

3327. Transport by Monocarboxylate Transporter-2 into Extracellular Space
   H+ [extracellular] + 2-oxobutyrate [extracellular] <=> 2-oxobutyrate [cytosol] + H+ [cytosol]
   Genes: SLC16A7
   Evidence: PMID 9786900, 17502341

3328. MAR05348
   2-oxobutyrate [cytosol] + H+ [cytosol] => 2-oxobutyrate [mitochondria] + H+ [mitochondria]
   Genes: SLC16A8 or SLC16A6 or SLC16A7 or SLC16A3 or SLC16A1 or SLC16A4 or SLC16A5
   Evidence: PMID 12107270, 12739169, 12829793, 17245649, 18375207, 8476015, 8557697, 9786900

3329. MAR05349
   2-oxobutyrate [mitochondria] + H+ [inner mitochondria] => 2-oxobutyrate [cytosol] + H+ [mitochondria]
   Genes: SLC16A8 or SLC16A6 or SLC16A7 or SLC16A3 or SLC16A1 or SLC16A4 or SLC16A5
   Evidence: PMID 17603022, 6240978, 7876265 Closed in the default model.

3330. Transport by ABCg2 into Extracellular Space, EC 3.6.3.44
   ATP [cytosol] + H2O [cytosol] + protoporphyrin [cytosol] => ADP [cytosol] + H+ [cytosol] + Pi [cytosol] + protoporphyrin [extracellular]
   Genes: ABCG2
   Evidence: PMID 20705604

3331. Tyraminium Proton Symport, Cytosol, EC 3.6.3.44
   H+ [cytosol] + tyramine [cytosol] <=> H+ [extracellular] + tyramine [extracellular]
   Genes: SLC29A4
   Evidence: PMID 16099839

3332. Tryptaminium Transport, Cytosol
   H+ [cytosol] + tryptamine [cytosol] => H+ [extracellular] + tryptamine [extracellular]
   Genes: SLC29A4
   Evidence: PMID 16099839, 22396231 Closed in the default model.

3333. Transport by Pmat Transporter into Extracellular Space, EC 3.6.3.44
   H+ [cytosol] + N-methylsalsolinol [cytosol] => H+ [extracellular] + N-methylsalsolinol [extracellular]
   Genes: SLC29A4
   Evidence: PMID 26376205 Closed in the default model.

3334. Transport in via Sodium Symport into Extracellular Space
   Na+ [extracellular] + selenomethionine [extracellular] => Na+ [cytosol] + selenomethionine [cytosol]
   Genes: (CLTRN and SLC6A19) or (ACE2 and SLC6A19) or SLC38A1 or SLC38A2 or SLC22A5 or SLC6A14
   Evidence: PMID 2723818 Closed in the default model.

3335. Assumed Passive Diffusion into Extracellular Space
   selenomethionine [extracellular] <=> selenomethionine [cytosol]

3336. Transport (ATP-Dependent) into Extracellular Space
   5(S)-HEPE [cytosol] + ATP [cytosol] + H2O [cytosol] => ADP [cytosol] + H+ [cytosol] + Pi [cytosol] + 5(S)-HEPE [extracellular]
   Genes: ABCC1 or ABCC4
   Evidence: PMID 18353444, 23945567

3337. Transport (ATP-Dependent) into Extracellular Space, EC 3.6.3.44
   5,15-DiHETE [cytosol] + ATP [cytosol] + H2O [cytosol] => ADP [cytosol] + H+ [cytosol] + Pi [cytosol] + 5,15-DiHETE [extracellular]
   Genes: ABCC1 or ABCC4
   Evidence: PMID 18353444, 23945567

3338. Transport (ATP-Dependent) into Extracellular Space
   15-deoxy-prostaglandin J2 [cytosol] + ATP [cytosol] + H2O [cytosol] => ADP [cytosol] + H+ [cytosol] + Pi [cytosol] + 15-deoxy-prostaglandin J2 [extracellular]
   Genes: ABCC1 or ABCC4
   Evidence: PMID 12835412, 18353444 Closed in the default model.

3339. Transport (ATP-Dependent) into Extracellular Space, EC 3.6.3.44
   11-dehydro-thromboxane B2 [cytosol] + ATP [cytosol] + H2O [cytosol] => ADP [cytosol] + H+ [cytosol] + Pi [cytosol] + 11-dehydro-thromboxane B2 [extracellular]
   Genes: ABCC1 or ABCC4
   Evidence: PMID 12835412, 18353444

3340. Transport by Ent1/Ent2 into Extracellular Space
   quinonoid dihydrobiopterin [extracellular] <=> quinonoid dihydrobiopterin [cytosol]
   Genes: SLC29A1 or SLC29A2
   Evidence: PMID 20956085

3341. Export Mediated by ATP Binding Cassette (ABC) Transporters, EC 3.6.3.44
   ATP [cytosol] + H2O [cytosol] + sphingosine-1-phosphate [cytosol] => ADP [cytosol] + H+ [cytosol] + Pi [cytosol] + sphingosine-1-phosphate [extracellular]
   Genes: ABCC1 or ABCA1 Closed in the default model.

3342. Tyraminium Transport, Cytosol, EC 3.6.3.44
   tyramine [cytosol] => tyramine [extracellular]
   Genes: SLC22A2 or SLC22A3 or SLC22A1
   Evidence: PMID 16722235 Closed in the default model.

3343. Facilitated Diffusion Through Uniport Octs Transporters into Extracellular Space
   1,3-diaminopropane [cytosol] <=> 1,3-diaminopropane [extracellular]
   Genes: SLC22A2 or SLC22A3 or SLC22A1
   Evidence: PMID 23458604, 21128598

3344. (3, 4-Dihydroxyphenyl)Acetate (Dopac) Transport, Cytosol
   3,4-dihydroxyphenylacetate [cytosol] <=> 3,4-dihydroxyphenylacetate [extracellular]
   Genes: SLC22A8 or SLC22A6
   Evidence: PMID 14737013

3345. 3, 4-Dihydroxymandelate Transport, Cytosol
   3,4-dihydroxymandelate [cytosol] <=> 3,4-dihydroxymandelate [extracellular]
   Genes: SLC22A8 or SLC22A6
   Evidence: PMID 14737013

3346. 5-Methoxytryptophol Transport, Cytosol
   5-methoxytryptophol [cytosol] <=> 5-methoxytryptophol [extracellular]
   Genes: SLC22A8 or SLC22A6
   Evidence: PMID 14737013

3347. Transport of Isobutyrylglycine into Cytosol
   isobutyrylglycine [mitochondria] => isobutyrylglycine [cytosol]
   Evidence: PMID 20836999 Closed in the default model.

3348. Transport of Isobutyrylglycine into Extracellular Space, EC 3.1.2.2
   isobutyrylglycine [cytosol] => isobutyrylglycine [extracellular]
   Evidence: PMID 20836999 Closed in the default model.

3349. Transport of N-Acetyl-L-Cysteine into Cytosol
   N-acetyl-L-cysteine [mitochondria] <=> N-acetyl-L-cysteine [cytosol]

3350. Transport of N-Acetyl-L-Cysteine into Extracellular Space
   N-acetyl-L-cysteine [cytosol] <=> N-acetyl-L-cysteine [extracellular]

3351. Transport of Trans-4-Coumarate, Mitochondrial
   4-coumarate [mitochondria] => 4-coumarate [cytosol] Closed in the default model.

3352. Transport of 4-Hydroxybenzoate, Extracellular Space
   4-hydroxybenzoate [cytosol] => 4-hydroxybenzoate [extracellular]

3353. Transport of Succinic Semialdehyde, Mitochondrial
   succinate semialdehyde [mitochondria] => succinate semialdehyde [cytosol] Closed in the default model.

3354. Transport of Succinic Semialdehyde, Extracellular Space, EC 3.1.2.2
   succinate semialdehyde [cytosol] => succinate semialdehyde [extracellular] Closed in the default model.

3355. Transport of 15(R)-HEPE, Endoplasmatic Reticulum, Active Transport
   15(R)-HEPE [endoplasmic reticulum] + ATP [endoplasmic reticulum] + H2O [endoplasmic reticulum] => 15(R)-HEPE [cytosol] + ADP [endoplasmic reticulum] + H+ [endoplasmic reticulum] + Pi [endoplasmic reticulum]
   Evidence: PMID 24653705, 9831619, 5555776, 23104810 Closed in the default model.

3356. Transport of 15(R)-HEPE, Extracellular Space, Active Transport, EC 3.1.2.2
   15(R)-HEPE [cytosol] + ATP [cytosol] + H2O [cytosol] => ADP [cytosol] + H+ [cytosol] + Pi [cytosol] + 15(R)-HEPE [extracellular]
   Evidence: PMID 24653705, 9831619, 5555776, 23104810

3357. Transport of Succinic Semialdehyde, Mitochondrial
   ecgonine-methyl ester [endoplasmic reticulum] => ecgonine-methyl ester [cytosol] Closed in the default model.

3358. Transport of Succinic Semialdehyde, Extracellular Space
   ecgonine-methyl ester [cytosol] <=> ecgonine-methyl ester [extracellular]

3359. Transport of 12 Hydroxy Arachidonic Acid, Endoplasmatic Reticulum, Active Transport
   12-hydroxy-arachidonate [endoplasmic reticulum] + ATP [endoplasmic reticulum] + H2O [endoplasmic reticulum] => ADP [endoplasmic reticulum] + H+ [endoplasmic reticulum] + Pi [endoplasmic reticulum] + 12-hydroxy-arachidonate [cytosol]
   Evidence: PMID 9831619, 5555776, 23104810

3360. Transport of 12 Hydroxy Arachidonic Acid, Extracellular Space, Active Transport
   ATP [cytosol] + H2O [cytosol] + 12-hydroxy-arachidonate [cytosol] => ADP [cytosol] + H+ [cytosol] + Pi [cytosol] + 12-hydroxy-arachidonate [extracellular]
   Evidence: PMID 9831619, 5555776, 23104810

3361. Transport of 18 Hydroxy Arachidonic Acid, Endoplasmatic Reticulum, Active Transport
   18-hydroxy-arachidonate [endoplasmic reticulum] + ATP [endoplasmic reticulum] + H2O [endoplasmic reticulum] => ADP [endoplasmic reticulum] + H+ [endoplasmic reticulum] + Pi [endoplasmic reticulum] + 18-hydroxy-arachidonate [cytosol]
   Evidence: PMID 9831619, 5555776, 23104810

3362. Transport of 18 Hydroxy Arachidonic Acid, Extracellular Space, Active Transport
   ATP [cytosol] + H2O [cytosol] + 18-hydroxy-arachidonate [cytosol] => ADP [cytosol] + H+ [cytosol] + Pi [cytosol] + 18-hydroxy-arachidonate [extracellular]
   Evidence: PMID 9831619, 5555776, 23104810

3363. Transport of Squalene, Endoplasmatic Reticulum, within Chylomicron
   squalene [endoplasmic reticulum] => squalene [cytosol]
   Evidence: PMID 10998465 Closed in the default model.

3364. Transport of Squalene, Extracellular Space, within Chylomicron
   squalene [cytosol] => squalene [extracellular]
   Evidence: PMID 10998465

3365. Transport of 5-Guanidino-2-Oxopentanoic Acid, Peroxisomal
   5-guanidino-2-oxopentanoate [peroxisome] <=> 5-guanidino-2-oxopentanoate [cytosol]

3366. Transport of 5-Guanidino-2-Oxopentanoic Acid, Extracellular
   5-guanidino-2-oxopentanoate [cytosol] <=> 5-guanidino-2-oxopentanoate [extracellular]

3367. Transport of 3Beta-Hydroxyandrost-5-En-17-One
   ATP [cytosol] + dehydroepiandrosterone [cytosol] + H2O [cytosol] => ADP [cytosol] + H+ [cytosol] + Pi [cytosol] + dehydroepiandrosterone [extracellular]
   Evidence: PMID 15448171

3368. Transport of 16Alpha-Hydroxydehydroepiandrosterone, Endoplasmatic Reticulum
   16alpha-hydroxydehydroepiandrosterone [endoplasmic reticulum] + ATP [cytosol] + H2O [cytosol] => ADP [cytosol] + H+ [cytosol] + Pi [cytosol] + 16alpha-hydroxydehydroepiandrosterone [cytosol]
   Evidence: PMID 15290871 Closed in the default model.

3369. Transport of 16Alpha-Hydroxydehydroepiandrosterone, Extracellular
   ATP [cytosol] + H2O [cytosol] + 16alpha-hydroxydehydroepiandrosterone [cytosol] => ADP [cytosol] + H+ [cytosol] + Pi [cytosol] + 16alpha-hydroxydehydroepiandrosterone [extracellular]
   Genes: ABCB1
   Evidence: PMID 15290871 Closed in the default model.

Subsystem: Transport reactions